Flavobacterium_sp__A33_bc77__testmultiplegenomes_RAST_fbamodel_SEED_model (TheMEMOLab/SalmonMicrobialGenomeAtlas_SMGA): D-Glutamine and D-glutamate metabolism
Organism: Flavobacterium sp.
3 reactions and 3 genes.
The model file names no subsystems; reactions are grouped by the subsystem or pathway that their identifiers have in BiGG, VMH, KEGG or MetaCyc, so a group may be only a fragment of its pathway.

1. UDP-N-acetylmuramate:L-alanine ligase (ADP-forming) (rxn02286_c0), EC 6.3.2.8
   ATP + L-Alanine + UDP-MurNAc -> ADP + Phosphate + H+ + UDP-N-acetylmuramoyl-L-alanine  (cytosol_0)
   Genes: Flavobacterium_sp._A33_bc77__testmultiplegenomes.RAST.CDS.1929

2. UDP-N-acetylmuramoyl-L-alanine:D-glutamate ligase(ADP-forming) (rxn02008_c0), EC 6.3.2.9
   ATP + D-Glutamate + UDP-N-acetylmuramoyl-L-alanine -> ADP + Phosphate + H+ + UDP-N-acetylmuramoyl-L-alanyl-D-glutamate  (cytosol_0)
   Genes: Flavobacterium_sp._A33_bc77__testmultiplegenomes.RAST.CDS.1932

3. glutamate racemase (rxn00193_c0), EC 5.1.1.3
   L-Glutamate <-> D-Glutamate  (cytosol_0)
   Genes: Flavobacterium_sp._A33_bc77__testmultiplegenomes.RAST.CDS.2056